NT5007 (franciscozorrilla/melanie_screen_GEMs): Nucleotides and nucleic acids
Organism: an organism or community that the file does not name
10 reactions and 3 genes.
The model file names no subsystems; reactions are grouped by the subsystem or pathway that their identifiers have in BiGG, VMH, KEGG or MetaCyc, so a group may be only a fragment of its pathway.

1. 3  nucleotidase  3  AMP, EC 3.1.3.6
   H2O + 3'-AMP -> Adenosine + Phosphate  (cytosol)
   Genes: NZ_WBOA01000001_1_670

2. 3  nucleotidase  3  UMP, EC 3.1.3.6
   H2O + 3'-UMP -> Phosphate + Uridine  (cytosol)
   Genes: NZ_WBOA01000001_1_670

3. 3  nucleotidase  3  cMP, EC 3.1.3.6
   H2O + 3'-cmp -> Cytidine + Phosphate  (cytosol)
   Genes: NZ_WBOA01000001_1_670

4. 3  nucleotidase  guanosine 3  phosphate, EC 3.1.3.6
   H2O + 3'-GMP -> Guanosine + Phosphate  (cytosol)
   Genes: NZ_WBOA01000001_1_670

5. Deoxycytidine kinase, EC 2.7.1.145, 2.7.1.213, 2.7.1.74
   ATP + Deoxycytidine -> ADP + DCMP + H+  (cytosol)
   Genes: NZ_WBOA01000002_1_441

6. NAD kinase  GTP, EC 2.7.1.23
   GTP + NAD+ -> GDP + H+ + NADP+  (cytosol)
   Genes: NZ_WBOA01000001_1_202

7. NAD kinase  dATP, EC 2.7.1.23
   DATP + NAD+ -> DADP + H+ + NADP+  (cytosol)
   Genes: NZ_WBOA01000001_1_202

8. NAD kinase  dGTP, EC 2.7.1.23
   DGTP + NAD+ -> DGDP + H+ + NADP+  (cytosol)
   Genes: NZ_WBOA01000001_1_202

9. NAD kinase  dCTP, EC 2.7.1.23
   DCTP + NAD+ -> DCDP + H+ + NADP+  (cytosol)
   Genes: NZ_WBOA01000001_1_202

10. NAD kinase  dTTP, EC 2.7.1.23
   DTTP + NAD+ -> DTDP + H+ + NADP+  (cytosol)
   Genes: NZ_WBOA01000001_1_202